Cardiolipin Biosynthesis CL(18:1(11Z)/16:0/18:1(11Z)/22:6(4Z,7Z,10Z,13Z,16Z,19Z)) (SMP0069883, PW070897)

Organism: Mus musculus
Category: Metabolite Pathway / Metabolic
Propagated by homology from SMP0028425

Summary:
Cardiolipin (CL) is an important component of the inner mitochondrial membrane where it constitutes about 20% of the total lipid composition. It is essential for the optimal function of numerous enzymes that are involved in mitochondrial energy metabolism (Wikipedia). Cardiolipin biosynthesis occurs mainly in the mitochondria, but there also exists an alternative synthesis route for CDP-diacylglycerol that takes place in the endoplasmic reticulum. This second route may supplement this pathway. All membrane-localized enzymes are coloured dark green in the image. First, dihydroxyacetone phosphate (or glycerone phosphate) from glycolysis is used by the cytosolic enzyme glycerol-3-phosphate dehydrogenase [NAD(+)] to synthesize sn-glycerol 3-phosphate. Second, the mitochondrial outer membrane enzyme glycerol-3-phosphate acyltransferase esterifies an acyl-group to the sn-1 position of sn-glycerol 3-phosphate to form 1-acyl-sn-glycerol 3-phosphate (lysophosphatidic acid or LPA). Third, the enzyme 1-acyl-sn-glycerol-3-phosphate acyltransferase converts LPA into phosphatidic acid (PA or 1,2-diacyl-sn-glycerol 3-phosphate) by esterifying an acyl-group to the sn-2 position of the glycerol backbone. PA is then transferred to the inner mitochondrial membrane to continue cardiolipin synthesis. Fourth, magnesium-dependent phosphatidate cytidylyltransferase catalyzes the conversion of PA into CDP-diacylglycerol. Fifth, CDP-diacylglycerol--glycerol-3-phosphate 3-phosphatidyltransferase synthesizes phosphatidylglycerophosphate (PGP). Sixth, phosphatidylglycerophosphatase and protein-tyrosine phosphatase dephosphorylates PGP to form phosphatidylglycerol (PG). Last, cardiolipin synthase catalyzes the synthesis of cardiolipin by transferring a phosphatidyl group from a second CDP-diacylglycerol to PG. It requires a divalent metal cation cofactor.

Reactions and transport:
1. NADH + Dihydroxyacetone phosphate + Hydrogen Ion => NAD + Glycerol 3-phosphate; catalyst: Glycerol-3-phosphate dehydrogenase [NAD(+)], cytoplasmic (Gpd1)
2. Glycerol 3-phosphate + cis-Vaccenoyl-CoA => Coenzyme A + LPA(18:1(11Z)/0:0); catalyst: Glycerol-3-phosphate acyltransferase 1, mitochondrial (Gpam)
3. Palmityl-CoA + LPA(18:1(11Z)/0:0) => Coenzyme A + PA(18:1(11Z)/16:0); catalyst: 1-acyl-sn-glycerol-3-phosphate acyltransferase epsilon (Agpat5)
4. Transport: PA(18:1(11Z)/16:0) [Mitochondrial Outer Membrane] => PA(18:1(11Z)/16:0) [Mitochondrial Inner Membrane]
5. Cytidine triphosphate + PA(18:1(11Z)/16:0) => CDP-DG(18:1(11Z)/16:0) + Pyrophosphate; catalyst: Phosphatidate cytidylyltransferase 2 (Cds2); EC 2.7.7.41
6. CDP-DG(18:1(11Z)/16:0) + Glycerol 3-phosphate => Cytidine monophosphate + PGP(18:1(11Z)/16:0); catalyst: CDP-diacylglycerol--glycerol-3-phosphate 3-phosphatidyltransferase, mitochondrial (Pgs1); EC 2.7.8.5
7. Water + PGP(18:1(11Z)/16:0) => PG(18:1(11Z)/16:0) + Phosphate; catalyst: Phosphatidylglycerophosphatase and protein-tyrosine phosphatase 1 (Ptpmt1)
8. PG(18:1(11Z)/16:0) + CDP-DG(18:1(11Z)/22:6(4Z,7Z,10Z,13Z,16Z,19Z)) => Cytidine monophosphate + CL(18:1(11Z)/16:0/18:1(11Z)/22:6(4Z,7Z,10Z,13Z,16Z,19Z)); catalyst: Cardiolipin synthase (CMP-forming) (Crls1)

Linked pathways:
Glycolysis via Dihydroxyacetone phosphate

Proteins:
Glycerol-3-phosphate acyltransferase 1, mitochondrial (Gpam, Q61586); Phosphatidylglycerophosphatase and protein-tyrosine phosphatase 1 (Ptpmt1, Q66GT5); CDP-diacylglycerol--glycerol-3-phosphate 3-phosphatidyltransferase, mitochondrial (Pgs1, Q8BHF7); Phosphatidate cytidylyltransferase 2 (Cds2, Q99L43); 1-acyl-sn-glycerol-3-phosphate acyltransferase epsilon (Agpat5, Q9D1E8); Cardiolipin synthase (CMP-forming) (Crls1, Q80ZM8); Glycerol-3-phosphate dehydrogenase [NAD(+)], cytoplasmic (Gpd1, P13707)

Metabolites:
CDP-DG(18:1(11Z)/16:0); CDP-DG(18:1(11Z)/22:6(4Z,7Z,10Z,13Z,16Z,19Z)); CL(18:1(11Z)/16:0/18:1(11Z)/22:6(4Z,7Z,10Z,13Z,16Z,19Z)); Coenzyme A; Cytidine monophosphate; Cytidine triphosphate; Dihydroxyacetone phosphate; Glycerol 3-phosphate; Hydrogen Ion; LPA(18:1(11Z)/0:0); NAD; NADH; PA(18:1(11Z)/16:0); PG(18:1(11Z)/16:0); PGP(18:1(11Z)/16:0); Palmityl-CoA; Phosphate; Pyrophosphate; Water; cis-Vaccenoyl-CoA

References:
PMID 22409430